Cardiolipin Biosynthesis CL(18:1(9Z)/14:0/18:2(9Z,12Z)/20:2(11Z,14Z)) (SMP0213920)

Organism: Homo sapiens
Category: Metabolite Pathway / Metabolic

Summary
Cardiolipin (CL) is an important component of the inner mitochondrial membrane where it constitutes about 20% of the total lipid composition. It is essential for the optimal function of numerous enzymes that are involved in mitochondrial energy metabolism (Wikipedia). Cardiolipin biosynthesis occurs mainly in the mitochondria, but there also exists an alternative synthesis route for CDP-diacylglycerol that takes place in the endoplasmic reticulum. This second route may supplement this pathway. All membrane-localized enzymes are coloured dark green in the image. First, dihydroxyacetone phosphate (or glycerone phosphate) from glycolysis is used by the cytosolic enzyme glycerol-3-phosphate dehydrogenase [NAD(+)] to synthesize sn-glycerol 3-phosphate. Second, the mitochondrial outer membrane enzyme glycerol-3-phosphate acyltransferase esterifies an acyl-group to the sn-1 position of sn-glycerol 3-phosphate to form 1-acyl-sn-glycerol 3-phosphate (lysophosphatidic acid or LPA). Third, the enzyme 1-acyl-sn-glycerol-3-phosphate acyltransferase converts LPA into phosphatidic acid (PA or 1,2-diacyl-sn-glycerol 3-phosphate) by esterifying an acyl-group to the sn-2 position of the glycerol backbone. PA is then transferred to the inner mitochondrial membrane to continue cardiolipin synthesis. Fourth, magnesium-dependent phosphatidate cytidylyltransferase catalyzes the conversion of PA into CDP-diacylglycerol. Fifth, CDP-diacylglycerol--glycerol-3-phosphate 3-phosphatidyltransferase synthesizes phosphatidylglycerophosphate (PGP). Sixth, phosphatidylglycerophosphatase and protein-tyrosine phosphatase dephosphorylates PGP to form phosphatidylglycerol (PG). Last, cardiolipin synthase catalyzes the synthesis of cardiolipin by transferring a phosphatidyl group from a second CDP-diacylglycerol to PG. It requires a divalent metal cation cofactor.

Proteins
Glycerol-3-phosphate dehydrogenase [NAD(+)], cytoplasmic (GPD1, P21695); 1-Acyl-sn-glycerol-3-phosphate acyltransferase epsilon (AGPAT5, Q9NUQ2); Phosphatidate cytidylyltransferase 2 (CDS2, O95674); CDP-diacylglycerol--glycerol-3-phosphate 3-phosphatidyltransferase, mitochondrial (PGS1, Q32NB8); Phosphatidylglycerophosphatase and protein-tyrosine phosphatase 1 (PTPMT1, Q8WUK0); Cardiolipin synthase (CRLS1, Q9UJA2); Glycerol-3-phosphate acyltransferase

Genes in the diagram
GPAM

Metabolites
CDP-DG(18:1(9Z)/14:0); Coenzyme A; Cytidine monophosphate; Cytidine triphosphate; Dihydroxyacetone phosphate; Glycerol 3-phosphate; Hydrogen Ion; LysoPA(18:1(9Z)/0:0); NAD; NADH; Oleoyl-CoA; PA(18:1(9Z)/14:0); PG(16:0/16:0); PGP(18:1(9Z)/14:0); Phosphate; Pyrophosphate; Tetradecanoyl-CoA ; Water

Reactions among these elements
1. Dihydroxyacetone phosphate + NADH => Glycerol 3-phosphate + NAD; catalyst: Glycerol-3-phosphate dehydrogenase [NAD(+)], cytoplasmic (GPD1)
2. Oleoyl-CoA + Glycerol 3-phosphate => Coenzyme A + LysoPA(18:1(9Z)/0:0); catalyst: Glycerol-3-phosphate acyltransferase (GPAM), glycerol-3-phosphate acyltransferase

References
PMID 16678169, PMID 21173190, PMID 22409430, PMID 18238778, PMID 16460752, PMID 24549054, PMID 7772607, PMID 14702039, PMID 17974005